Gut microbiome atlas model msp_1404: Glycerophospholipid metabolism
Organism: Prevotella bivia (metagenomic species pangenome msp_1404)
10 reactions.
The model file names no subsystems; reactions are grouped by the subsystem or pathway that their identifiers have in BiGG, VMH, KEGG or MetaCyc, so a group may be only a fragment of its pathway.

- H2O + Glycerophosphocholine -> Glycerol-3-phosphate + Choline in the cytosol. sn-Glycero-3-phosphocholine glycerophosphohydrolase (EC 3.1.4.2, 3.1.4.46), no gene assigned.
- FAD + Glycerol-3-phosphate <-> Glycerone-phosphate + FADH2 in the cytosol. sn-Glycerol-3-phosphate:(acceptor) 2-oxidoreductase (EC 1.1.99.5), no gene assigned.
- NADH + H+ + Glycerone-phosphate -> NAD + Glycerol-3-phosphate in the cytosol. sn-Glycerol-3-phosphate:NAD+ 2-oxidoreductase (EC 1.1.1.8, 1.1.1.94, 1.1.1.261), no gene assigned.
- NADPH + H+ + Glycerone-phosphate -> NADP + Glycerol-3-phosphate in the cytosol. sn-Glycerol-3-phosphate:NADP+ 2-oxidoreductase (EC 1.1.1.261, 1.1.1.94), no gene assigned.
- H2O + Glycerophosphoethanolamine -> Glycerol-3-phosphate + Aminoethanol in the cytosol. sn-Glycero-3-phosphoethanolamine glycerophosphohydrolase (EC 3.1.4.2, 3.1.4.46), no gene assigned.
- CTP + 1,2-diacyl-sn-glycerol 3-phosphate <-> PPi + CDP-diacylglycerol in the cytosol. CTP:phosphatidate cytidyltransferase (EC 2.7.7.41), no gene assigned.
- 2 Phosphatidylglycerol <-> Glycerol + Cardiolipin in the cytosol. cardiolipin synthase (EC 2.7.8.-), no gene assigned.
- S-Adenosyl-L-methionine + Phosphoethanolamine -> S-Adenosyl-homocysteine + H+ + N-Methylethanolamine phosphate in the cytosol. S-Adenosyl-L-methionine:ethanolamine-phosphate N-methyltransferase (EC 2.1.1.103), no gene assigned.
- S-Adenosyl-homocysteine + H+ + Phosphocholine -> S-Adenosyl-L-methionine + Phosphodimethylethanolamine in the cytosol. S-Adenosyl-L-methionine:phosphodimethylethanolamine (EC 2.1.1.103), no gene assigned.
- S-Adenosyl-L-methionine + N-Methylethanolamine phosphate -> S-Adenosyl-homocysteine + H+ + Phosphodimethylethanolamine in the cytosol. S-Adenosyl-L-methionine:methylethanolamine phosphate (EC 2.1.1.103), no gene assigned.